Cysteine Metabolism in an organism or community that the file does not name
Subsystem of P2_A1 (Mvgnu/glyclact), a genome-scale metabolic model of an organism or community that the file does not name. It holds 16 reactions and 33 genes.
The model file names no subsystems; reactions are grouped by the subsystem or pathway that their identifiers have in BiGG, VMH, KEGG or MetaCyc, so a group may be only a fragment of its pathway.

1. Alanyl aminopeptidase (cys-gly) (AMPTASECG), EC 3.4.11.1, 3.4.11.2, 3.4.11.23, 3.4.13.-, 3.4.13.18
   Cys Gly + H2O -> L-Cysteine + Glycine  (cytosol)
   Genes: JBDKMCIM_00667 or JBDKMCIM_01138 or JBDKMCIM_02003 or JBDKMCIM_02055 or JBDKMCIM_02062 or JBDKMCIM_02452 or JBDKMCIM_02671 or JBDKMCIM_04209 or JBDKMCIM_04572

2. Cysteine Desulfhydrase (CYSDS), EC 4.4.1.1, 4.4.1.28, 4.4.1.8
   L-Cysteine + H2O -> Hydrogen sulfide + Ammonium + Pyruvate  (cytosol)
   Genes: JBDKMCIM_02131 or JBDKMCIM_04260

3. Cysteine synthase (CYSS), EC 2.5.1.47, 2.5.1.65
   O-Acetyl-L-serine + Hydrogen sulfide -> Acetate + L-Cysteine + H+  (cytosol)
   Genes: JBDKMCIM_00550 or JBDKMCIM_01962 or JBDKMCIM_01967

4. Cysteine desulfurase (CYSDSF)
   L-Cysteine <-> L-Alanine + Sulfur  (cytosol)
   Genes: JBDKMCIM_02062

5. Cysteine transaminase (CYSTA), EC 2.6.1.1, 2.6.1.3
   2-Oxoglutarate + L-Cysteine -> L-Glutamate + Mercaptopyruvate  (cytosol)
   Genes: JBDKMCIM_04576

6. 3-mercaptopyruvate sulfurtransferase (MCPST), EC 2.8.1.2
   Hydrogen cyanide + Mercaptopyruvate -> H+ + Pyruvate + Thiocyanate  (cytosol)
   Genes: JBDKMCIM_02052

7. D-cysteine desulfhydrase (CYSDDS), EC 4.4.1.15
   D-Cysteine + H2O -> Hydrogen sulfide + Ammonium + Pyruvate  (cytosol)
   Genes: JBDKMCIM_03941

8. Sulfate adenyltransferase (SADT2), EC 2.7.7.4
   ATP + GTP + H2O + Sulfate -> Adenosine 5'-phosphosulfate + GDP + Phosphate + Diphosphate  (cytosol)
   Genes: JBDKMCIM_01004 or (JBDKMCIM_01003 and JBDKMCIM_01004)

9. Adenylyl-sulfate kinase (ADSK), EC 2.7.1.25
   Adenosine 5'-phosphosulfate + ATP -> ADP + H+ + 3'-Phosphoadenylyl sulfate  (cytosol)
   Genes: JBDKMCIM_01002

10. Phosphoadenylyl-sulfate reductase (thioredoxin) (PAPSR), EC 1.8.4.8
   3'-Phosphoadenylyl sulfate + Reduced thioredoxin -> 2 H+ + Adenosine 3',5'-bisphosphate + Sulfite + Oxidized thioredoxin  (cytosol)
   Genes: JBDKMCIM_00495 or JBDKMCIM_04480 or (JBDKMCIM_01007 and JBDKMCIM_02105) or (JBDKMCIM_01007 and JBDKMCIM_04480)

11. 3',5'-bisphosphate nucleotidase (BPNT), EC 3.1.3.7, 3.1.3.97
   H2O + Adenosine 3',5'-bisphosphate -> AMP + Phosphate  (cytosol)
   Genes: JBDKMCIM_02752

12. Sulfite reductase (NADPH2) (SULR), EC 1.8.1.2
   5 H+ + 3 NADPH + Sulfite -> 3 H2O + Hydrogen sulfide + 3 NADP+  (cytosol)
   Genes: JBDKMCIM_01008 and JBDKMCIM_01009

13. Phosphoadenylyl-sulfate reductase (glutaredoxin) (PAPSR2), EC 1.8.4.8
   Glutaredoxin (reduced) + 3'-Phosphoadenylyl sulfate -> Glutaredoxin (oxidized) + 2 H+ + Adenosine 3',5'-bisphosphate + Sulfite  (cytosol)
   Genes: JBDKMCIM_00778 or JBDKMCIM_01007 or JBDKMCIM_03142 or JBDKMCIM_03767 or JBDKMCIM_03844 or (JBDKMCIM_00778 and JBDKMCIM_01007) or (JBDKMCIM_01007 and JBDKMCIM_03142) or (JBDKMCIM_01007 and JBDKMCIM_03844)

14. Serine O-acetyltransferase (SERAT), EC 2.3.1.30
   Acetyl-CoA + L-Serine <-> O-Acetyl-L-serine + CoA  (cytosol)
   Genes: JBDKMCIM_00240 or JBDKMCIM_00775

15. O-acetyl-L-serine sulfhydrylase (SLCYSS), EC 2.5.1.47
   O-Acetyl-L-serine + Thiosulfate -> Acetate + S-Sulfo-L-cysteine  (cytosol)
   Genes: JBDKMCIM_01967

16. S-sulfo-L-cysteine sulfite lyase (SCYSSL)
   2 Reduced glutathione + S-Sulfo-L-cysteine -> L-Cysteine + Oxidized glutathione + H+ + Sulfite  (cytosol)